Streptococcus_criceti_MAG_01__testmultiplegenomes_RAST_fbamodel_SEED_model (TheMEMOLab/SalmonMicrobialGenomeAtlas_SMGA): Methane metabolism
Organism: Streptococcus criceti
6 reactions and 5 genes.
The model file names no subsystems; reactions are grouped by the subsystem or pathway that their identifiers have in BiGG, VMH, KEGG or MetaCyc, so a group may be only a fragment of its pathway.

1. ATP:D-fructose-6-phosphate 1-phosphotransferase, EC 2.7.1.11
   ATP + D-fructose-6-phosphate -> ADP + H+ + D-fructose-1,6-bisphosphate  (cytosol_0)
   Genes: Streptococcus_criceti_MAG_01__testmultiplegenomes.RAST.CDS.1256

2. D fructose 1 6 bisphosphate D glyceraldehyde 3 phosphate lyase glycerone phosphate forming, EC 4.1.2.13
   D-fructose-1,6-bisphosphate <-> Glycerone-phosphate + Glyceraldehyde3-phosphate  (cytosol_0)
   Genes: Streptococcus_criceti_MAG_01__testmultiplegenomes.RAST.CDS.2347

3. Hydrogen Coenzyme F420 oxidoreductase, EC 1.12.98.1
   Coenzyme F420 + H2 <-> Reduced coenzyme F420  (cytosol_0)
   Genes: Streptococcus_criceti_MAG_01__testmultiplegenomes.RAST.CDS.617

4. S-(hydroxymethyl)glutathione dehydrogenase, EC 1.-.-.-, 1.1.1.284
   NAD + S-(Hydroxymethyl)glutathione <-> NADH + H+ + S-Formylglutathione  (cytosol_0)
   Genes: Streptococcus_criceti_MAG_01__testmultiplegenomes.RAST.CDS.1681

5. S-Formylglutathione hydrolase, EC 3.1.2.12
   H2O + S-Formylglutathione <-> GSH + Formate + H+  (cytosol_0)
   Genes: Streptococcus_criceti_MAG_01__testmultiplegenomes.RAST.CDS.1682

6. S-(hydroxymethyl)glutathione synthase, EC 4.4.1.22
   GSH + Formaldehyde <-> S-(Hydroxymethyl)glutathione  (cytosol_0)
   Genes: unknown gene